# Metabolic pathways - Dipodomys ordii (Ord's kangaroo rat) (part 12 of 14)
KEGG pathway dord01100
Organism: Dipodomys ordii (Ord's kangaroo rat) (Eukaryotes > Animals > Mammals > Rodents)
Derived from the reference map by orthology, which does not show that the pathway is active here.

Further reactions
  IV2Fuc-Lc4Cer <=> Type IB glycolipid. UDP-D-galactose + IV2Fuc-Lc4Cer <=> UDP + Type IB glycolipid (R06168, EC 2.4.1.37). Catalysed by histo-blood group ABO system transferase: 105989363, 105995629.
  Lc4Cer <=> (Gal)3 (Glc)1 (GlcNAc)1 (Cer)1. UDP-D-galactose + Lc4Cer <=> UDP + G00038 (R06169, EC 2.4.1.87). Catalysed by N-acetyllactosaminide 3-alpha-galactosyltransferase: 105996167.
  (Gal)3 (Glc)1 (GlcNAc)1 (Cer)1 <=> Type IB glycolipid. GDP-L-fucose + G00038 <=> GDP + Type IB glycolipid (R06170, EC 2.4.1.69). Catalysed by galactoside 2-L-fucosyltransferase 1/2: 105994138, 105994139, 105994140, 105994357, 105994359, Fut1.
  Paragloboside <=> nLc5Cer. UDP-N-acetyl-D-glucosamine + Paragloboside <=> UDP + nLc5Cer (R05975, EC 2.4.1.149). Catalysed by N-acetyllactosaminide beta-1,3-N-acetylglucosaminyltransferase: B3gnt2 (105990203); beta-1,3-N-acetylglucosaminyltransferase 4: B3gnt4 (105990626).
  nLc5Cer <=> nLc6Cer. UDP-D-galactose + nLc5Cer <=> UDP + nLc6Cer (R06033, EC 2.4.1.-). Catalysed by beta-1,4-galactosyltransferase 1: B4galt1; beta-1,4-galactosyltransferase 3: B4galt3; beta-1,4-galactosyltransferase 4: B4galt4.
  nLc6Cer <=> (Gal)3 (Glc)1 (GlcNAc)3 (Cer)1. UDP-N-acetyl-D-glucosamine + nLc6Cer <=> UDP + G00077 (R06189, EC 2.4.1.150). Catalysed by N-acetyllactosaminide beta-1,6-N-acetylglucosaminyltransferase: 105985988, 105985989.
  Paragloboside <=> IV3Gala-nLc4-Cer. UDP-D-galactose + Paragloboside <=> UDP + IV3Gala-nLc4-Cer (R05978, EC 2.4.1.87). Catalysed by N-acetyllactosaminide 3-alpha-galactosyltransferase: 105996167.
  IV3Gala-nLc4-Cer <=> Type II B antigen. GDP-L-fucose + IV3Gala-nLc4-Cer <=> GDP + Type II B antigen (R06027, EC 2.4.1.-). Catalysed by galactoside 2-L-fucosyltransferase 1/2: 105994138, 105994139, 105994140, 105994357, 105994359, Fut1.
  Paragloboside <=> IV2Fuc-nLc4Cer. GDP-L-fucose + Paragloboside <=> GDP + IV2Fuc-nLc4Cer (R06024, EC 2.4.1.69). Catalysed by galactoside 2-L-fucosyltransferase 1/2: 105994138, 105994139, 105994140, 105994357, 105994359, Fut1.
  IV2Fuc-nLc4Cer <=> Type II B antigen. UDP-D-galactose + IV2Fuc-nLc4Cer <=> UDP + Type II B antigen (R06029, EC 2.4.1.37). Catalysed by histo-blood group ABO system transferase: 105989363, 105995629.
  IV2Fuc-nLc4Cer <=> III3,IV2Fuc-nLc4Cer. GDP-L-fucose + IV2Fuc-nLc4Cer <=> GDP + III3,IV2Fuc-nLc4Cer (R06095, EC 2.4.1.152, 2.4.1.65). Catalysed by 4-galactosyl-N-acetylglucosaminide 3-alpha-L-fucosyltransferase: Fut9 (105985940); galactoside alpha-1,3-fucosyltransferase 5: 105990300.
  Paragloboside <=> III3Fuc-nLc4Cer. GDP-L-fucose + Paragloboside <=> GDP + III3Fuc-nLc4Cer (R06025, EC 2.4.1.152, 2.4.1.65). Catalysed by 4-galactosyl-N-acetylglucosaminide 3-alpha-L-fucosyltransferase: Fut9; galactoside alpha-1,3-fucosyltransferase 5: 105990300.
  Paragloboside <=> IV4Gala-nLc4-Cer. UDP-D-galactose + Paragloboside <=> UDP + IV4Gala-nLc4-Cer (R11375, EC 2.4.1.228). Catalysed by lactosylceramide 4-alpha-galactosyltransferase: A4galt.
  Paragloboside <=> PX2. UDP-N-acetyl-D-galactosamine + Paragloboside <=> UDP + PX2 (R11378, EC 2.4.1.79). Catalysed by galactosylgalactosylglucosylceramide beta-D-acetylgalactosaminyltransferase: B3galnt1.
  Dolichyl diphosphate <=> Dolichyl phosphate. Dolichyl diphosphate + H2O <=> Dolichyl phosphate + Orthophosphate (R01004, EC 3.6.1.43). Catalysed by dolichyldiphosphatase: Dolpp1 (105989344).
  Peptide <=> L-Proline. Peptide + H2O <=> L-Proline + Peptide (R00135, EC 3.4.11.5). Catalysed by cytosol aminopeptidase: Lap3.
  Pyridoxal <=> Pyridoxal phosphate. Pyridoxal phosphate + H2O <=> Pyridoxal + Orthophosphate (R00173, EC 3.1.3.74). Catalysed by pyridoxal phosphatase: Pdxp; pyridoxal phosphate phosphatase PHOSPHO2: Phospho2.
  P1,P3-Bis(5'-adenosyl) triphosphate <=> ADP. P1,P3-Bis(5'-adenosyl) triphosphate + H2O <=> ADP + AMP (R00187, EC 3.6.1.29). Catalysed by bis(5'-adenosyl)-triphosphatase: Fhit (105981219); ectonucleotide pyrophosphatase/phosphodiesterase family member 4: Enpp4 (105987755).
  4-Hydroxy-2-oxoglutarate <=> Glyoxylate. 4-Hydroxy-2-oxoglutarate <=> Pyruvate + Glyoxylate (R00470, EC 4.1.3.16). Catalysed by 4-hydroxy-2-oxoglutarate aldolase: Hoga1.
  L-Asparagine <=> L-Aspartate. L-Asparagine + H2O <=> L-Aspartate + Ammonia (R00485, EC 3.5.1.1). Catalysed by L-asparaginase / beta-aspartyl-peptidase: Asrgl1 (105995555).
  L-Asparagine <=> L-Aspartate. ATP + L-Aspartate + L-Glutamine + H2O <=> AMP + Diphosphate + L-Asparagine + L-Glutamate (R00578, EC 6.3.5.4). Catalysed by asparagine synthase (glutamine-hydrolysing): Asns (105988333).
  ITP <=> IDP. ITP + H2O <=> IDP + Orthophosphate (R00719, EC 3.6.1.5). Catalysed by apyrase: Entpd1, Entpd8, Entpd3.
  IDP <=> IMP. IDP + H2O <=> IMP + Orthophosphate (R00961, EC 3.6.1.5, 3.6.1.6). Catalysed by apyrase: Entpd1, Entpd8, Entpd3; ectonucleoside triphosphate diphosphohydrolase 5/6: Entpd5, Entpd6; soluble calcium-activated nucleotidase 1: Cant1; ectonucleoside triphosphate diphosphohydrolase 4: Entpd4.
  ITP <=> IMP. ITP + H2O <=> IMP + Diphosphate (R00720, EC 3.6.1.66). Catalysed by XTP/dITP diphosphohydrolase: Itpa.
  ITP <=> IDP. ATP + IDP <=> ADP + ITP (R00722, EC 2.7.4.6). Catalysed by nucleoside-diphosphate kinase: Nme3, Nme7, Nme6, 106003147, 106003148; adenylate/nucleoside-diphosphate kinase: Ak9.
  Ethanol <=> Acetaldehyde. Ethanol + NADP+ <=> Acetaldehyde + NADPH + H+ (R00746, EC 1.1.1.2). Catalysed by alcohol dehydrogenase (NADP+): Akr1a1.
  Ethanol <=> Acetaldehyde. Ethanol + NAD+ <=> Acetaldehyde + NADH + H+ (R00754, EC 1.1.1.1). Catalysed by S-(hydroxymethyl)glutathione dehydrogenase / alcohol dehydrogenase: Adh5; alcohol dehydrogenase 1/7: Adh1c, Adh7; alcohol dehydrogenase 4: Adh4, 105995868.
  D-Sorbitol <=> D-Fructose. D-Sorbitol + NAD+ <=> D-Fructose + NADH + H+ (R00875, EC 1.1.1.14). Catalysed by L-iditol 2-dehydrogenase: Sord.
  beta-Alanyl-L-arginine <=> beta-Alanine. ATP + L-Arginine + beta-Alanine <=> ADP + Orthophosphate + beta-Alanyl-L-arginine (R00912, EC 6.3.2.11). Catalysed by carnosine synthase: Carns1.
  P1,P4-Bis(5'-uridyl) tetraphosphate <=> UTP. P1,P4-Bis(5'-uridyl) tetraphosphate + H2O <=> UTP + UMP (R00969, EC 3.6.1.17). Catalysed by bis(5'-nucleosidyl)-tetraphosphatase: Nudt2.
  Dolichyl phosphate D-mannose <=> GDP-mannose + Dolichyl phosphate. GDP-mannose + Dolichyl phosphate <=> GDP + Dolichyl phosphate D-mannose (R01009, EC 2.4.1.83). Catalysed by dolichol-phosphate mannosyltransferase: Dpm1 (105991634); dolichol phosphate-mannose biosynthesis regulatory protein: Dpm2; dolichol-phosphate mannosyltransferase subunit 3: Dpm3 (105984824).
  D-Ribose <=> D-Ribose 5-phosphate. ATP + D-Ribose <=> ADP + D-Ribose 5-phosphate (R01051, EC 2.7.1.15). Catalysed by ribokinase: Rbks (105983628).
  ADP-ribose <=> D-Ribose 5-phosphate. ADP-ribose + H2O <=> AMP + D-Ribose 5-phosphate (R01054, EC 3.6.1.13, 3.6.1.53). Catalysed by manganese-dependent ADP-ribose/CDP-alcohol diphosphatase: Adprm (105983501); ADP-ribose diphosphatase / 8-oxo-dGDP phosphatase / ADP-D-ribose pyrophosphorylase: Nudt5 (105984516); ADP-ribose diphosphatase: Nudt9 (105995944).
  Histamine <=> L-Histidine. L-Histidine <=> Histamine + CO2 (R01167, EC 4.1.1.22). Catalysed by histidine decarboxylase: Hdc (105981108).
  P1,P4-Bis(5'-guanosyl) tetraphosphate <=> GTP. P1,P4-Bis(5'-guanosyl) tetraphosphate + H2O <=> GTP + GMP (R01232, EC 3.6.1.17). Catalysed by bis(5'-nucleosidyl)-tetraphosphatase: Nudt2.
  2-Oxosuccinamate <=> Oxaloacetate. 2-Oxosuccinamate + H2O <=> Oxaloacetate + Ammonia (R00348, EC 3.5.1.3). Catalysed by omega-amidase: Nit2.
  Acyl-[acyl-carrier protein] <=> trans-2,3-Dehydroacyl-[acyl-carrier protein]. Acyl-[acyl-carrier protein] + NADP+ <=> trans-2,3-Dehydroacyl-[acyl-carrier protein] + NADPH + H+ (R01404, EC 1.3.1.-). Catalysed by fatty acid synthase, animal type: Fasn; mitochondrial enoyl-[acyl-carrier protein] reductase / trans-2-enoyl-CoA reductase: Mecr.
  D-Xylose <=> Xylitol. Xylitol + NADP+ <=> D-Xylose + NADPH + H+ (R01431, EC 1.1.1.21). Catalysed by aldehyde reductase: 105989527, Akr1b1.
  Cob(I)alamin <=> Cobamide coenzyme. ATP + Cob(I)alamin <=> Triphosphate + Cobamide coenzyme (R01492, EC 2.5.1.17). Catalysed by cob(I)alamin adenosyltransferase: Mmab.
  Deoxycytidine <=> dCMP. dCMP + H2O <=> Deoxycytidine + Orthophosphate (R01664, EC 3.1.3.5, 3.1.3.89). Catalysed by 5'-nucleotidase: 105983607, Nt5m, Nt5c1a, Nt5c2, 105992382, Nt5c; 5'-deoxynucleotidase: Hddc2; 5'-nucleotidase: Nt5e.
  Deoxycytidine <=> dCMP. ATP + Deoxycytidine <=> ADP + dCMP (R01666, EC 2.7.1.74). Catalysed by deoxycitidine/deoxyadenosine/deoxyguanosine kinase: Dck.
  Butanoic acid <=> Butanoyl-CoA. ATP + Butanoic acid + CoA <=> AMP + Diphosphate + Butanoyl-CoA (R01176, EC 6.2.1.2). Catalysed by medium-chain acyl-CoA synthetase: Acsm3 (105981806), 105982204, Acsm5 (105982241); medium-chain acyl-CoA ligase / lipoate-activating enzyme: 105982171.
  Pyridoxal <=> 4-Pyridoxate. Pyridoxal + Oxygen + H2O <=> 4-Pyridoxate + Hydrogen peroxide (R01709, EC 1.2.3.1). Catalysed by aldehyde oxidase: Aox1, 105983958, 105984047, 105997286.
  Pyridoxal <=> Pyridoxamine. Pyridoxamine + H2O + Oxygen <=> Pyridoxal + Ammonia + Hydrogen peroxide (R01710, EC 1.4.3.5). Catalysed by pyridoxamine 5'-phosphate oxidase: Pnpo.
  Pyridoxal <=> Pyridoxine. Pyridoxine + Oxygen <=> Pyridoxal + Hydrogen peroxide (R01711, EC 1.4.3.5). Catalysed by pyridoxamine 5'-phosphate oxidase: Pnpo.
  (R)-S-Lactoylglutathione <=> (R)-Lactate. (R)-S-Lactoylglutathione + H2O <=> Glutathione + (R)-Lactate (R01736, EC 3.1.2.6). Catalysed by hydroxyacylglutathione hydrolase: Hagh (105981957).
  D-Sorbitol <=> alpha-D-Glucose. D-Sorbitol + NADP+ <=> alpha-D-Glucose + NADPH + H+ (R01787, EC 1.1.1.21). Catalysed by aldehyde reductase: 105989527, Akr1b1.
  Sedoheptulose <=> Sedoheptulose 7-phosphate. ATP + Sedoheptulose <=> ADP + Sedoheptulose 7-phosphate (R01844, EC 2.7.1.14). Catalysed by sedoheptulokinase: Shpk (105983522).
  D-Glucosamine <=> D-Glucosamine 6-phosphate. ATP + D-Glucosamine <=> ADP + D-Glucosamine 6-phosphate (R01961, EC 2.7.1.1). Catalysed by hexokinase: Hk3, Hkdc1, Hk1, Hk2.
  Histamine <=> Imidazole-4-acetaldehyde. Histamine + Oxygen + H2O <=> Imidazole-4-acetaldehyde + Ammonia + Hydrogen peroxide (R02150, EC 1.4.3.22). Catalysed by diamine oxidase: Aoc1.
  Imidazole-4-acetaldehyde <=> Imidazole-4-acetate. Imidazole-4-acetaldehyde + NAD+ + H2O <=> Imidazole-4-acetate + NADH + H+ (R04065, EC 1.2.1.3). Catalysed by aldehyde dehydrogenase (NAD+): Aldh3a2, Aldh2; aldehyde dehydrogenase family 9 member A1: Aldh9a1; aldehyde dehydrogenase family 7 member A1: Aldh7a1.
  Histamine <=> N-Methylhistamine. S-Adenosyl-L-methionine + Histamine <=> S-Adenosyl-L-homocysteine + N-Methylhistamine (R02155, EC 2.1.1.8). Catalysed by histamine N-methyltransferase: Hnmt (105996105).
  N-Methylhistamine <=> Methylimidazole acetaldehyde. N-Methylhistamine + H2O + Oxygen <=> Methylimidazole acetaldehyde + Ammonia + Hydrogen peroxide (R04674, EC 1.4.3.22, 1.4.3.4). Catalysed by monoamine oxidase: Maoa, Maob; diamine oxidase: Aoc1.
  Methylimidazole acetaldehyde <=> Methylimidazoleacetic acid. Methylimidazole acetaldehyde + NAD+ + H2O <=> Methylimidazoleacetic acid + NADH + H+ (R04996, EC 1.2.1.5). Catalysed by aldehyde dehydrogenase (NAD(P)+): Aldh3a1, Aldh3b2, Aldh3b1.
  5alpha-Pregnane-3,20-dione <=> Progesterone. 5alpha-Pregnane-3,20-dione + NADP+ <=> Progesterone + NADPH + H+ (R02208, EC 1.3.1.22). Catalysed by 3-oxo-5-alpha-steroid 4-dehydrogenase 1: Srd5a1; 3-oxo-5-alpha-steroid 4-dehydrogenase 2: Srd5a2; 3-oxo-5-alpha-steroid 4-dehydrogenase 3 / polyprenol reductase: Srd5a3.
  Prostaglandin H2 <=> Prostaglandin G2. Prostaglandin H2 + Acceptor + H2O <=> Prostaglandin G2 + Reduced acceptor (R00073, EC 1.14.99.1). Catalysed by prostaglandin-endoperoxide synthase 1: Ptgs1 (105996185); prostaglandin-endoperoxide synthase 2: Ptgs2 (105989626).
  Prostaglandin G2 <=> Arachidonate. Arachidonate + 2 Oxygen <=> Prostaglandin G2 (R01590, EC 1.14.99.1). Catalysed by prostaglandin-endoperoxide synthase 1: Ptgs1; prostaglandin-endoperoxide synthase 2: Ptgs2.
  Arachidonate <=> Phosphatidylcholine. Phosphatidylcholine + H2O <=> 1-Acyl-sn-glycero-3-phosphocholine + Arachidonate (R01317, EC 3.1.1.4). Catalysed by secretory phospholipase A2: Pla2g10, Pla2g3, Pla2g1b, Pla2g12a, Pla2g12b, Pla2g2c, Pla2g2f, Pla2g2e, Pla2g2a, Pla2g2d, Pla2g5; phospholipase B1, membrane-associated: Plb1; cytosolic phospholipase A2: Pla2g4e, Pla2g4d, 105981182, Pla2g4a, Pla2g4c; calcium-independent phospholipase A2: Pla2g6; HRAS-like suppressor 3: 105989113.
  Arachidonate <=> 12(S)-HPETE. Arachidonate + Oxygen <=> 12(S)-HPETE (R01596, EC 1.13.11.31). Catalysed by arachidonate 12-lipoxygenase: 105983295, Alox12 (105983533).
  12(S)-HPETE <=> Hepoxilin A3 (R07039, EC 5.4.4.7). Catalysed by hydroperoxy icosatetraenoate dehydratase/isomerase: Aloxe3 (105983368).
  12(S)-HPETE <=> Hepoxilin B3 (R07040, EC 5.4.4.7). Catalysed by hydroperoxy icosatetraenoate dehydratase/isomerase: Aloxe3.
  Arachidonate <=> 12(R)-HPETE. Arachidonate + Oxygen <=> 12(R)-HPETE (R07038, EC 1.13.11.-). Catalysed by arachidonate 12-lipoxygenase (R-type): Alox12b (105983341).
  Arachidonate <=> 14,15-EET. Arachidonate + Oxygen + NADPH + H+ <=> 14,15-EET + NADP+ + H2O (R07048, EC 1.14.14.1, 1.14.14.-). Catalysed by cytochrome P450 family 2 subfamily B: 106000902, 106002870; cytochrome P450 family 2 subfamily C: 105999354, 105999358, 105999359, 105999360, 105999362, 105999363, 105999364, 105999365, 105999366, 106001658, 106001659, 106001669; cytochrome P450 family 2 subfamily J: 105989978, 105990009; cytochrome P450 family 2 subfamily C9: 106001520.
  14,15-EET <=> 14,15-DHET. 14,15-EET + H2O <=> 14,15-DHET (R07108, EC 3.3.2.10). Catalysed by soluble epoxide hydrolase / lipid-phosphate phosphatase: Ephx2.
  Arachidonate <=> 11,12-EET. Arachidonate + Oxygen + NADPH + H+ <=> 11,12-EET + NADP+ + H2O (R07050, EC 1.14.14.1, 1.14.14.-). Catalysed by cytochrome P450 family 2 subfamily B: 106000902, 106002870; cytochrome P450 family 2 subfamily C: 105999354, 105999358, 105999359, 105999360, 105999362, 105999363, 105999364, 105999365, 105999366, 106001658, 106001659, 106001669; cytochrome P450 family 2 subfamily J: 105989978, 105990009; long-chain fatty acid omega-monooxygenase: 105986129, 105986133, 105986168; cytochrome P450 family 2 subfamily C9: 106001520.
  11,12-EET <=> 11,12-DHET. 11,12-EET + H2O <=> 11,12-DHET (R07109, EC 3.3.2.10). Catalysed by soluble epoxide hydrolase / lipid-phosphate phosphatase: Ephx2.
  Arachidonate <=> 8,9-EET. Arachidonate + Oxygen + NADPH + H+ <=> 8,9-EET + NADP+ + H2O (R07051, EC 1.14.14.1, 1.14.14.-). Catalysed by cytochrome P450 family 2 subfamily B: 106000902, 106002870; cytochrome P450 family 2 subfamily C: 105999354, 105999358, 105999359, 105999360, 105999362, 105999363, 105999364, 105999365, 105999366, 106001658, 106001659, 106001669; cytochrome P450 family 2 subfamily J: 105989978, 105990009; cytochrome P450 family 2 subfamily C9: 106001520.
  8,9-EET <=> 8,9-DHET. 8,9-EET + H2O <=> 8,9-DHET (R07110, EC 3.3.2.10). Catalysed by soluble epoxide hydrolase / lipid-phosphate phosphatase: Ephx2.
  Arachidonate <=> 5,6-EET. Arachidonate + Oxygen + NADPH + H+ <=> 5,6-EET + NADP+ + H2O (R07052, EC 1.14.14.1). Catalysed by cytochrome P450 family 2 subfamily B: 106000902, 106002870; cytochrome P450 family 2 subfamily C: 105999354, 105999358, 105999359, 105999360, 105999362, 105999363, 105999364, 105999365, 105999366, 106001658, 106001659, 106001669; cytochrome P450 family 2 subfamily J: 105989978, 105990009.
  5,6-EET <=> 5,6-DHET. 5,6-EET + H2O <=> 5,6-DHET (R07111, EC 3.3.2.10). Catalysed by soluble epoxide hydrolase / lipid-phosphate phosphatase: Ephx2.
  Arachidonate <=> 8(S)-HPETE. Arachidonate + Oxygen <=> 8(S)-HPETE (R07053, EC 1.13.11.-). Catalysed by arachidonate 15-lipoxygenase (second type) / 8-lipoxygenase (S-type): Alox15b (105983401).
  Prostaglandin H2 <=> Prostaglandin I2 (R02267, EC 5.3.99.4). Catalysed by prostacyclin synthase: Ptgis (105991642).
  Prostaglandin D2 <=> Prostaglandin H2. Prostaglandin H2 <=> Prostaglandin D2 (R02266, EC 5.3.99.2). Catalysed by prostaglandin-H2 D-isomerase: Ptgds (106002549); prostaglandin-H2 D-isomerase / glutathione transferase: Hpgds.
  Thromboxane A2 <=> Prostaglandin H2. Prostaglandin H2 <=> Thromboxane A2 (R02268, EC 5.3.99.5). Catalysed by thromboxane-A synthase: Tbxas1 (105989534).
  Nicotinamide-beta-riboside <=> Nicotinamide. Nicotinamide-beta-riboside + Orthophosphate <=> Nicotinamide + alpha-D-Ribose 1-phosphate (R02294, EC 2.4.2.1). Catalysed by purine-nucleoside phosphorylase: Pnp.
  Nicotinamide-beta-riboside <=> Nicotinamide D-ribonucleotide. Nicotinamide D-ribonucleotide + H2O <=> Nicotinamide-beta-riboside + Orthophosphate (R02323, EC 3.1.3.5). Catalysed by 5'-nucleotidase: 105983607, Nt5m, Nt5c1a, Nt5c2, 105992382, Nt5c; 5'-nucleotidase: Nt5e.
  Nicotinamide D-ribonucleotide <=> NAD+. NAD+ + H2O <=> AMP + Nicotinamide D-ribonucleotide (R00103, EC 3.6.1.22, 3.6.1.9). Catalysed by ectonucleotide pyrophosphatase/phosphodiesterase family member 1/3: Enpp3, Enpp1; NAD+ diphosphatase: Nudt12, Nudt13.
  Nicotinamide D-ribonucleotide <=> NAD+. ATP + Nicotinamide D-ribonucleotide <=> Diphosphate + NAD+ (R00137, EC 2.7.7.1, 2.7.7.18). Catalysed by nicotinamide mononucleotide adenylyltransferase: Nmnat2, Nmnat3, Nmnat1.
  Nicotinamide D-ribonucleotide <=> Nicotinamide. Nicotinamide D-ribonucleotide + Diphosphate <=> Nicotinamide + 5-Phospho-alpha-D-ribose 1-diphosphate (R01271, EC 2.4.2.12). Catalysed by nicotinamide phosphoribosyltransferase: Nampt (105999663).
  Nicotinamide-beta-riboside <=> Nicotinamide D-ribonucleotide. ATP + Nicotinamide-beta-riboside <=> ADP + Nicotinamide D-ribonucleotide (R02324, EC 2.7.1.22). Catalysed by nicotinamide/nicotinate riboside kinase: Nmrk1.
  Bilirubin <=> Bilirubin beta-diglucuronide. 2 UDP-glucuronate + Bilirubin <=> 2 UDP + Bilirubin beta-diglucuronide (R02389, EC 2.4.1.17). Catalysed by glucuronosyltransferase: 105980109, 105980125, 105980211, 105980274, 105980275, 105980276, 105988433, 105988435, Ugt2a1, 105988494, 105988496, 105988497, 105988499, 105988500, 105988501, 105988504, 106002380, 106002475, 106002724.
  Bilirubin <=> Biliverdin. Bilirubin + NAD+ <=> Biliverdin + NADH + H+ (R02391, EC 1.3.1.24). Catalysed by biliverdin reductase: 105998315, Blvra (105998325); biliverdin reductase / flavin reductase: Blvrb (105998024).
  Bilirubin <=> Biliverdin. Bilirubin + NADP+ <=> Biliverdin + NADPH + H+ (R02393, EC 1.3.1.24). Catalysed by biliverdin reductase: 105998315, Blvra; biliverdin reductase / flavin reductase: Blvrb.
  Cysteamine <=> Hypotaurine. Cysteamine + Oxygen <=> Hypotaurine (R02467, EC 1.13.11.19). Catalysed by cysteamine dioxygenase: Ado (105986345).
  Deoxycytidine <=> Deoxyuridine. Deoxycytidine + H2O <=> Deoxyuridine + Ammonia (R02485, EC 3.5.4.5). Catalysed by cytidine deaminase: Cda, 106002566; cytidine deaminase: Cdadc1.
  Deoxyuridine <=> dUMP. ATP + Deoxyuridine <=> ADP + dUMP (R02099, EC 2.7.1.21). Catalysed by thymidine kinase: Tk2, Tk1.
  Deoxyuridine <=> dUMP. dUMP + H2O <=> Deoxyuridine + Orthophosphate (R02102, EC 3.1.3.5, 3.1.3.89). Catalysed by 5'-nucleotidase: 105983607, Nt5m, Nt5c1a, Nt5c2, 105992382, Nt5c; 5'-deoxynucleotidase: Hddc2; 5'-nucleotidase: Nt5e.
  Deoxyuridine <=> Uracil. Deoxyuridine + Orthophosphate <=> Uracil + 2-Deoxy-D-ribose 1-phosphate (R02484, EC 2.4.2.3, 2.4.2.4, 2.4.2.1). Catalysed by uridine phosphorylase: Upp2; thymidine phosphorylase: Tymp; purine-nucleoside phosphorylase: Pnp.
  (R)-Lactaldehyde <=> Methylglyoxal. (R)-Lactaldehyde + NAD+ <=> Methylglyoxal + NADH + H+ (R02527, EC 1.1.1.79). Catalysed by glyoxylate/hydroxypyruvate reductase: Grhpr.
  (R)-S-Lactoylglutathione <=> Methylglyoxal. (R)-S-Lactoylglutathione <=> Glutathione + Methylglyoxal (R02530, EC 4.4.1.5). Catalysed by lactoylglutathione lyase: Glo1 (105995795).
  Prostaglandin F2alpha <=> Prostaglandin E2. Prostaglandin F2alpha + NADP+ <=> Prostaglandin E2 + NADPH + H+ (R02581, EC 1.1.1.184, 1.1.1.189). Catalysed by carbonyl reductase 1: 105994102; carbonyl reductase 2: 105998418, 106002941.
  Prostaglandin E2 <=> Prostaglandin H2. Prostaglandin H2 <=> Prostaglandin E2 (R02265, EC 5.3.99.3). Catalysed by microsomal prostaglandin-E synthase 2: Ptges2 (105989388); microsomal prostaglandin-E synthase 1: Ptges (105989351); cytosolic prostaglandin-E synthase: Ptges3 (105990016).
  N-Trimethyl-2-aminoethylphosphonate <=> CMP-N-trimethyl-2-aminoethylphosphonate. CTP + N-Trimethyl-2-aminoethylphosphonate <=> Diphosphate + CMP-N-trimethyl-2-aminoethylphosphonate (R02590, EC 2.7.7.15). Catalysed by choline-phosphate cytidylyltransferase: Pcyt1a, Pcyt1b.
  CMP-N-trimethyl-2-aminoethylphosphonate <=> Diacylglyceryl-N-trimethyl-2-aminoethylphosphonate. CMP-N-trimethyl-2-aminoethylphosphonate + 1,2-Diacyl-sn-glycerol <=> CMP + Diacylglyceryl-N-trimethyl-2-aminoethylphosphonate (R04922, EC 2.7.8.2). Catalysed by diacylglycerol cholinephosphotransferase: Chpt1; choline/ethanolamine phosphotransferase: Cept1.
  beta-D-Fructose 2,6-bisphosphate <=> beta-D-Fructose 6-phosphate. beta-D-Fructose 2,6-bisphosphate + H2O <=> beta-D-Fructose 6-phosphate + Orthophosphate (R02731, EC 3.1.3.46). Catalysed by 6-phosphofructo-2-kinase / fructose-2,6-biphosphatase 3: Pfkfb3 (105980523); fructose-2,6-bisphosphatase: Tigar (105991043).
  beta-D-Fructose 6-phosphate <=> alpha-D-Glucose 6-phosphate. alpha-D-Glucose 6-phosphate <=> beta-D-Fructose 6-phosphate (R02740, EC 5.3.1.9). Catalysed by glucose-6-phosphate isomerase: Gpi.
  2-Deoxy-D-ribose 1-phosphate <=> 2-Deoxy-D-ribose 5-phosphate (R02749, EC 5.4.2.7). Catalysed by phosphoglucomutase / phosphopentomutase: Pgm2.
  2-Deoxy-D-ribose 5-phosphate <=> D-Glyceraldehyde 3-phosphate. 2-Deoxy-D-ribose 5-phosphate <=> D-Glyceraldehyde 3-phosphate + Acetaldehyde (R01066, EC 4.1.2.4). Catalysed by deoxyribose-phosphate aldolase: Dera (105992226).
  2-Deoxy-D-ribose 5-phosphate <=> Deoxyribose. 2-Deoxy-D-ribose 5-phosphate + ADP <=> Deoxyribose + ATP (R02750, EC 2.7.1.15). Catalysed by ribokinase: Rbks.
  3-Oxoacyl-[acyl-carrier protein] <=> (3R)-3-Hydroxyacyl-[acyl-carrier protein]. (3R)-3-Hydroxyacyl-[acyl-carrier protein] + NADP+ <=> 3-Oxoacyl-[acyl-carrier protein] + NADPH + H+ (R02767, EC 1.1.1.-). Catalysed by carbonyl reductase 4 / 3-oxoacyl-[acyl-carrier protein] reductase beta subunit: Cbr4.
  P1,P4-Bis(5'-xanthosyl) tetraphosphate <=> XTP. P1,P4-Bis(5'-xanthosyl) tetraphosphate + H2O <=> XTP + Xanthosine 5'-phosphate (R02805, EC 3.6.1.17). Catalysed by bis(5'-nucleosidyl)-tetraphosphatase: Nudt2.
  XTP <=> Xanthosine 5'-phosphate. XTP + H2O <=> Xanthosine 5'-phosphate + Diphosphate (R02720, EC 3.6.1.66). Catalysed by XTP/dITP diphosphohydrolase: Itpa.
  21-Deoxycortisol <=> Cortisol. 21-Deoxycortisol + [Reduced NADPH---hemoprotein reductase] + Oxygen <=> Cortisol + [Oxidized NADPH---hemoprotein reductase] + H2O (R02838, EC 1.14.14.16). Catalysed by steroid 21-monooxygenase: 105999853.
  5-Hydroxyindoleacetaldehyde <=> Serotonin. Serotonin + H2O + Oxygen <=> 5-Hydroxyindoleacetaldehyde + Ammonia + Hydrogen peroxide (R02908, EC 1.4.3.4). Catalysed by monoamine oxidase: Maoa, Maob.
  Pantetheine <=> Pantetheine 4'-phosphate. ATP + Pantetheine <=> ADP + Pantetheine 4'-phosphate (R02971, EC 2.7.1.33). Catalysed by type II pantothenate kinase: Pank2, Pank1, Pank3.
  Pantetheine <=> Pantothenate. Pantetheine + H2O <=> Pantothenate + Cysteamine (R02973, EC 3.5.1.92). Catalysed by pantetheine hydrolase: Vnn1 (105993512), 105993513.
  Leukotriene B4 <=> Leukotriene A4. Leukotriene A4 + H2O <=> Leukotriene B4 (R03057, EC 3.3.2.6). Catalysed by leukotriene-A4 hydrolase: Lta4h (105987641).
  Leukotriene A4 <=> 5(S)-HPETE. 5(S)-HPETE <=> Leukotriene A4 + H2O (R03058, EC 1.13.11.34). Catalysed by arachidonate 5-lipoxygenase: Alox5 (106001013).
  5(S)-HPETE <=> Arachidonate. Arachidonate + Oxygen <=> 5(S)-HPETE (R01595, EC 1.13.11.34). Catalysed by arachidonate 5-lipoxygenase: Alox5.
  5(S)-HPETE <=> 5(S)-HETE. 2 Glutathione + 5(S)-HPETE <=> Glutathione disulfide + 5(S)-HETE + H2O (R07034, EC 1.11.1.12). Catalysed by phospholipid-hydroperoxide glutathione peroxidase: Gpx4.
  Leukotriene C4 <=> Leukotriene A4. Leukotriene A4 + Glutathione <=> Leukotriene C4 (R03059, EC 4.4.1.20). Catalysed by leukotriene-C4 synthase: Ltc4s (105996742).
  3-Mercaptolactate <=> Mercaptopyruvate. 3-Mercaptolactate + NAD+ <=> Mercaptopyruvate + NADH + H+ (R03104, EC 1.1.1.27). Catalysed by L-lactate dehydrogenase: 105988035, 105988070, Ldhb, 105993236, 105993607.
  N-Formyl-L-aspartate <=> L-Aspartate. N-Formyl-L-aspartate + H2O <=> Formate + L-Aspartate (R00526, EC 3.5.1.15). Catalysed by aspartoacylase: Aspa.
  4-Trimethylammoniobutanal <=> 4-Trimethylammoniobutanoate. 4-Trimethylammoniobutanal + NAD+ + H2O <=> 4-Trimethylammoniobutanoate + NADH + H+ (R03283, EC 1.2.1.3, 1.2.1.47). Catalysed by aldehyde dehydrogenase (NAD+): Aldh3a2, Aldh2; aldehyde dehydrogenase family 9 member A1: Aldh9a1; aldehyde dehydrogenase family 7 member A1: Aldh7a1.
  4-Trimethylammoniobutanoate <=> Carnitine. 4-Trimethylammoniobutanoate + 2-Oxoglutarate + Oxygen <=> Carnitine + Succinate + CO2 (R02397, EC 1.14.11.1). Catalysed by gamma-butyrobetaine dioxygenase: Bbox1 (105988092).
  D-myo-Inositol 1,3-bisphosphate <=> Inositol 1-phosphate. D-myo-Inositol 1,3-bisphosphate + H2O <=> Inositol 1-phosphate + Orthophosphate (R03330, EC 3.1.3.64). Catalysed by myotubularin: Mtm1.
  Protein lysine <=> Procollagen 5-hydroxy-L-lysine. Protein lysine + 2-Oxoglutarate + Oxygen <=> Procollagen 5-hydroxy-L-lysine + Succinate + CO2 (R03376, EC 1.14.11.4). Catalysed by procollagen-lysine,2-oxoglutarate 5-dioxygenase 1: Plod1 (105997449); procollagen-lysine,2-oxoglutarate 5-dioxygenase 2: Plod2 (105995960); lysyl hydroxylase/galactosyltransferase/glucosyltransferase: Plod3 (105997327).
  Procollagen 5-hydroxy-L-lysine <=> 5-(D-Galactosyloxy)-L-lysine-procollagen. UDP-alpha-D-galactose + Procollagen 5-hydroxy-L-lysine <=> UDP + 5-(D-Galactosyloxy)-L-lysine-procollagen (R03380, EC 2.4.1.50). Catalysed by collagen beta-1,O-galactosyltransferase: Colgalt2 (105985176), Colgalt1 (105994741); lysyl hydroxylase/galactosyltransferase/glucosyltransferase: Plod3.
  L-Hydroxylysine <=> 5-Phosphooxy-L-lysine. GTP + L-Hydroxylysine <=> GDP + 5-Phosphooxy-L-lysine (R03378, EC 2.7.1.81). Catalysed by hydroxylysine kinase: Hykk (105982502).
  5-Phosphooxy-L-lysine <=> L-2-Aminoadipate 6-semialdehyde. 5-Phosphooxy-L-lysine + H2O <=> L-2-Aminoadipate 6-semialdehyde + Ammonia + Orthophosphate (R10270, EC 4.2.3.134). Catalysed by 5-phosphonooxy-L-lysine phospho-lyase: Phykpl (105996766).
  1-(1-Alkenyl)-sn-glycero-3-phosphoethanolamine <=> sn-Glycero-3-phosphoethanolamine. 1-(1-Alkenyl)-sn-glycero-3-phosphoethanolamine + H2O <=> Aldehyde + sn-Glycero-3-phosphoethanolamine (R03415, EC 3.3.2.2). Catalysed by alkenylglycerophosphocholine hydrolase: Tmem86a (105988127), Tmem86b (105999526).
  N6,N6,N6-Trimethyl-L-lysine <=> (3S)-3-Hydroxy-N6,N6,N6-trimethyl-L-lysine. N6,N6,N6-Trimethyl-L-lysine + 2-Oxoglutarate + Oxygen <=> (3S)-3-Hydroxy-N6,N6,N6-trimethyl-L-lysine + Succinate + CO2 (R03451, EC 1.14.11.8). Catalysed by trimethyllysine dioxygenase: Tmlhe (106000175).
  1D-myo-Inositol 3,4,5,6-tetrakisphosphate <=> 1D-myo-Inositol 1,3,4,5,6-pentakisphosphate. ATP + 1D-myo-Inositol 3,4,5,6-tetrakisphosphate <=> ADP + 1D-myo-Inositol 1,3,4,5,6-pentakisphosphate (R03479, EC 2.7.1.134). Catalysed by inositol-1,3,4-trisphosphate 5/6-kinase / inositol-tetrakisphosphate 1-kinase: Itpk1.
  Phylloquinone <=> Vitamin K1 epoxide. Phylloquinone + Oxidized dithiothreitol + H2O <=> Vitamin K1 epoxide + Dithiothreitol (R03511, EC 1.17.4.4). Catalysed by vitamin-K-epoxide reductase (warfarin-sensitive): Vkorc1 (105982096).
  Vitamin K1 epoxide <=> Phylloquinol. Gla protein + Vitamin K1 epoxide + H2O <=> Gla protein precursor + Phylloquinol + CO2 + Oxygen (R05144, EC 4.1.1.90). Catalysed by vitamin K-dependent gamma-carboxylase: Ggcx (106000221).
  2-Hydroxyglutarate <=> 2-Oxoglutarate. 2-Hydroxyglutarate + FAD <=> 2-Oxoglutarate + FADH2 (R03534, EC 1.1.99.2). Catalysed by 2-hydroxyglutarate dehydrogenase: L2hgdh (105982574).
  Carbamate <=> Carbamoyl phosphate. ATP + Carbamate <=> ADP + Carbamoyl phosphate (R01395, EC 6.3.5.5). Catalysed by carbamoyl-phosphate synthase / aspartate carbamoyltransferase / dihydroorotase: Cad.
  L-Selenocysteine <=> L-Alanine + Hydrogen selenide. L-Selenocysteine + Reduced acceptor <=> Hydrogen selenide + L-Alanine + Acceptor (R03599, EC 4.4.1.16). Catalysed by selenocysteine lyase: Scly (105982480).
